Automatically generated from KEGG database (eljungqvist/eciGEL): Citrate cycle (TCA cycle), Glyoxylate and dicarboxylate metabolism, Carbon fixation pathways in prokaryotes
Organism: an organism or community that the file does not name
4 reactions and 1 gene.

- Citrate + 0.0286306 prot_AKU27814.1 → H2O + cis-Aconitate in the cytosol. citrate hydro-lyase (cis-aconitate-forming) (EC 4.2.1.3), encoded by IB49_16985. Included by getKEGGModelForOrganism (using HMMs)
- H2O + cis-Aconitate + 1.46212e-05 prot_AKU27814.1 → Citrate in the cytosol. citrate hydro-lyase (cis-aconitate-forming) (reversible) (EC 4.2.1.3), encoded by IB49_16985. Included by getKEGGModelForOrganism (using HMMs)
- H2O + cis-Aconitate + 0.0286306 prot_AKU27814.1 → Isocitrate in the cytosol. isocitrate hydro-lyase (cis-aconitate-forming) (reversible) (EC 4.2.1.3), encoded by IB49_16985. Included by getKEGGModelForOrganism (using HMMs)
- Isocitrate + 9.08475 prot_AKU27814.1 → H2O + cis-Aconitate in the cytosol. isocitrate hydro-lyase (cis-aconitate-forming) (EC 4.2.1.3), encoded by IB49_16985. Included by getKEGGModelForOrganism (using HMMs)